One subsystem of iMM904_NADcorrected_1127_FTHFLm (tlawrence3/Tasmanian-Devil), a genome-scale metabolic model of Saccharomyces cerevisiae S288C: 10 reactions and 11 genes.

- D Fructose 1 6 bisphosphate + H2O → D Fructose 6 phosphate + Phosphate in the cytoplasm. fructose bisphosphatase (EC 3.1.3.11), encoded by FBP1 [YLR377C].
- Isocitrate → Glyoxylate + Succinate in the cytoplasm. Isocitrate lyase (EC 4.1.3.1), encoded by ICL1 [YER065C].
- Acetyl_CoA + Glyoxylate + H2O → Coenzyme_A + H + L_Malate in the peroxisome. malate synthase (EC 2.3.3.9), encoded by DAL7 [YIR031C] or MLS1 [YNL117W].
- H2O + Oxaloacetate + Propanoyl_CoA → 2_Methylcitrate + Coenzyme_A + H in the mitochondrion. 2 methylcitrate synthase (EC 2.3.3.5), encoded by CIT3 [YPR001W].
- 2_Methylcitrate ⇌ methylisocitrate in the mitochondrion. aconitase mitochondrial, encoded by PDH1 [YPR002W].
- methylisocitrate → Pyruvate + Succinate in the mitochondrion. methylisocitrate lyase (EC 4.1.3.30), encoded by ICL2 [YPR006C].
- L_Malate + Nicotinamide adenine dinucleotide → CO2 + Nicotinamide adenine dinucleotide reduced + Pyruvate in the mitochondrion. malic enzyme NAD mitochondrial (EC 1.1.1.38, 1.1.1.39), encoded by MAE1 [YKL029C].
- L_Malate + Nicotinamide adenine dinucleotide phosphate → CO2 + Nicotinamide adenine dinucleotide phosphate reduced + Pyruvate in the mitochondrion. malic enzyme NADP mitochondrial (EC 1.1.1.40), encoded by MAE1 [YKL029C].
- ATP + Bicarbonate + Pyruvate → ADP + H + Oxaloacetate + Phosphate in the cytoplasm. pyruvate carboxylase (EC 6.4.1.1), encoded by PYC1 [YGL062W] or PYC2 [YBR218C].
- ATP + Oxaloacetate → ADP + CO2 + Phosphoenolpyruvate in the cytoplasm. phosphoenolpyruvate carboxykinase (EC 4.1.1.49), encoded by PCK1 [YKR097W].

Subsystem: Anaplerotic reactions